PWY-6151-GS in an organism or community that the file does not name
Subsystem of C_acetobutylicum (DriesClose/Validation-PaRMMoSaHN), a genome-scale metabolic model of an organism or community that the file does not name. It holds 10 reactions and 4 genes.

1. S-Adenosyl-L-homocysteine homocysteinylribohydrolase (rxn00143_c0), EC 3.2.2.9
   H2O + S-Adenosyl-homocysteine <=> Adenine + S-Ribosylhomocysteine  (cytosol)
   Genes: BCPNCO_10870

2. Methylthioadenosine methylthioribohydrolase (rxn01021_c0), EC 3.2.2.9, 3.2.2.16
   H2O + 5-Methylthioadenosine <=> Adenine + 5-Methylthio-D-ribose  (cytosol)
   Genes: BCPNCO_10870

3. 5'-deoxyadenosine nuclosidase (rxn08013_c0), EC 3.2.2.9
   H2O + 5'-Deoxyadenosine <=> Adenine + 5'-deoxyribose  (cytosol)
   Genes: BCPNCO_10870

4. 5'-deoxyadenosine nuclosidase (rxn13649_c0), EC 3.2.2.9
   H2O + 5'-Deoxyadenosine <=> Adenine + 5-Deoxy-D-ribose  (cytosol)
   Genes: BCPNCO_10870

5. S-(5-deoxy-D-ribos-5-yl)-L-homocysteine homocysteine-lyase (rxn00955_c0), EC 4.4.1.21, 3.13.1.2
   H2O + S-Ribosylhomocysteine <=> Homocysteine + D-Ribose  (cytosol)
   Genes: BCPNCO_15040

6. 5-Methyltetrahydropteroyltri-L-glutamate:L-homocysteine S-methyltransferase (rxn03052_c0), EC 2.1.1.14
   Homocysteine + 5-Methyltetrahydropteroyltri-L-glutamate => L-Methionine + Tetrahydropteroyltri-L-glutamate  (cytosol)

7. ATP:L-methionine S-adenosyltransferase (rxn00126_c0), EC 2.5.1.6, 2.4.2.13
   H2O + ATP + L-Methionine => PPi + Phosphate + H+ + S-Adenosyl-L-methionine  (cytosol)
   Genes: BCPNCO_14600

8. 5-methyltetrahydropteroyltri-L-glutamate:L-selenohomocysteine Se-methyltransferase (rxn16206_c0), EC 2.1.1.13
   5-Methyltetrahydropteroyltri-L-glutamate + Selenohomocysteine <=> Tetrahydropteroyltri-L-glutamate + Selenomethionine  (cytosol)
   Genes: BCPNCO_03130

9. ATP:L-selenomethione S-adenosyltransferase (rxn03264_c0), EC 2.5.1.6, 2.4.2.13
   H2O + ATP + Selenomethionine => PPi + Phosphate + H+ + Se-Adenosylselenomethionine  (cytosol)
   Genes: BCPNCO_14600

10. S-ribosylhomocysteine lyase (rxn05958_c0), EC 4.4.1.21, 3.13.1.2
   S-Ribosylhomocysteine <=> Homocysteine + 4-5-dihydroxy-2-3-pentanedione  (cytosol)
   Genes: BCPNCO_15040

Genes: BCPNCO_14600, BCPNCO_10870, BCPNCO_15040, BCPNCO_03130